One subsystem of AGORA2 Cutibacterium acnes 6609, a genome-scale metabolic model of Cutibacterium acnes 6609, version 2.01: 6 reactions and 8 genes.

1. Aminobutyraldehyde Dehydrogenase, EC 1.2.1.-, 1.2.1.19, 1.2.1.3
   4-Aminobutanal + Water + Nicotinamide adenine dinucleotide -> 4-Aminobutanoate + 2 proton + Nicotinamide adenine dinucleotide - reduced  (cytosol)
   Genes: WP_002516030.1 or (TIB1ST10_RS01635 or WP_011183651.1)

2. 4-Aminobutyraldehyde:nad[c]+ oxidoreductase, EC 1.2.1.3
   4-Aminobutanal + Water + Nicotinamide adenine dinucleotide phosphate <-> 4-Aminobutanoate + 2 proton + Nicotinamide adenine dinucleotide phosphate - reduced  (cytosol)
   Genes: WP_002516030.1

3. beta-Alanyl-CoA cmmonia-lyase
   beta-Alanyl-CoA <-> proton + Ammonium + acryloyl-CoA(4-)  (cytosol)
   Genes: WP_002531318.1 or TIB1ST10_RS06805

4. Beta-Aminopropion Aldehyde:NAD+ Oxidoreductase
   beta-Aminopropion aldehyde + Water + Nicotinamide adenine dinucleotide -> beta-alanine + 2 proton + Nicotinamide adenine dinucleotide - reduced  (cytosol)
   Genes: WP_002516030.1

5. N-(D-1-carboxyethyl)-beta-alanine:NAD+ oxidoreductase(beta-alanine-forming)
   beta-Alanopine + Water + Nicotinamide adenine dinucleotide <-> beta-alanine + proton + Nicotinamide adenine dinucleotide - reduced + Pyruvate  (cytosol)
   Genes: TIB1ST10_RS08480

6. N-Acetyl-beta-alanine amidohydrolase
   Water + N-Acetyl-beta-alanine <-> Acetate + beta-alanine  (cytosol)
   Genes: TIB1ST10_RS02455 or WP_002516723.1

Subsystem: Beta-alanine metabolism